CP015225 (sDiegoMart/coralme): 4 hydroxyphenylacetate catabolism
Organism: an organism or community that the file does not name
3 reactions and 3 genes.
The model file names no subsystems; reactions are grouped by the subsystem or pathway that their identifiers have in BiGG, VMH, KEGG or MetaCyc, so a group may be only a fragment of its pathway.

1. 4 carboxy 2 hydroxymuconate 6 semialdehyde dehydrogenase (CMCMSAD), EC 1.1.1.312, 1.2.1.60
   H2O + Nicotinamide adenine dinucleotide + 2-Hydroxy-5-carboxymethylmuconate-Semialdehyde -> 2 H+ + Nicotinamide adenine dinucleotide - reduced + 5-Carboxymethyl-2-hydroxymuconate  (cytosol)
   Genes: G_PA14_10630
   Rhea 15681, 15682; KEGG R04418; MetaNetX MNXR94997

2. 5 carboxymethyl 2 hydroxymuconate delta isomerase (CMHMI), EC 5.3.3.10
   5-Carboxymethyl-2-hydroxymuconate -> 5-Carboxy-2-oxohept-3-enedioate  (cytosol)
   Genes: G_PA14_10610
   KEGG R04379; MetaNetX MNXR142618

3. 5 carboxy 2 oxohept 3 enedioate decarboxylation (OPTCCL), EC 4.1.1.68, 5.3.3.-
   H+ + 5-Carboxy-2-oxohept-3-enedioate -> 2-Hydroxyhepta-2-4-dienedioate + CO2  (cytosol)
   Genes: G_PA14_10650
   MetaNetX MNXR142617

Genes: G_PA14_10630, G_PA14_10610, G_PA14_10650